# Cardiolipin Biosynthesis CL(14:0/16:0/18:3(6Z,9Z,12Z)/18:3(9Z,12Z,15Z)) (SMP0082864, PW083882)

Organism: Caenorhabditis elegans
Category: Metabolic

## Description
Cardiolipin (CL) is an important component of the inner mitochondrial membrane where it constitutes about 20% of the total lipid composition. It is essential for the optimal function of numerous enzymes that are involved in mitochondrial energy metabolism (Wikipedia). Cardiolipin biosynthesis occurs mainly in the mitochondria, but there also exists an alternative synthesis route for CDP-diacylglycerol that takes place in the endoplasmic reticulum. This second route may supplement this pathway. All membrane-localized enzymes are coloured dark green in the image. First, dihydroxyacetone phosphate (or glycerone phosphate) from glycolysis is used by the cytosolic enzyme glycerol-3-phosphate dehydrogenase [NAD(+)] to synthesize sn-glycerol 3-phosphate. Second, the mitochondrial outer membrane enzyme glycerol-3-phosphate acyltransferase esterifies an acyl-group to the sn-1 position of sn-glycerol 3-phosphate to form 1-acyl-sn-glycerol 3-phosphate (lysophosphatidic acid or LPA). Third, the enzyme 1-acyl-sn-glycerol-3-phosphate acyltransferase converts LPA into phosphatidic acid (PA or 1,2-diacyl-sn-glycerol 3-phosphate) by esterifying an acyl-group to the sn-2 position of the glycerol backbone. PA is then transferred to the inner mitochondrial membrane to continue cardiolipin synthesis. Fourth, magnesium-dependent phosphatidate cytidylyltransferase catalyzes the conversion of PA into CDP-diacylglycerol. Fifth, CDP-diacylglycerol--glycerol-3-phosphate 3-phosphatidyltransferase synthesizes phosphatidylglycerophosphate (PGP). Sixth, phosphatidylglycerophosphatase and protein-tyrosine phosphatase dephosphorylates PGP to form phosphatidylglycerol (PG). Last, cardiolipin synthase catalyzes the synthesis of cardiolipin by transferring a phosphatidyl group from a second CDP-diacylglycerol to PG.

## Proteins
Probable glycerol-3-phosphate dehydrogenase 2 (gpdh-2, P34517); Probable cardiolipin synthase (CMP-forming) (crls-1, O01916); Uncharacterized protein (F13D11.3, Q19388); CDP-diacylglycerol--glycerol-3-phosphate 3-phosphatidyltransferase (pgs-1, Q9BL79); Phosphatidate cytidylyltransferase (cdgs-1, P53439); Putative 1-acyl-sn-glycerol-3-phosphate acyltransferase acl-1 (acl-1, Q93841); Probable glycerol-3-phosphate acyltransferase, mitochondrial (acl-6, Q22949)

## Metabolites
CDP-DG(14:0/16:0); CDP-DG(18:3(6Z,9Z,12Z)/18:3(9Z,12Z,15Z)); CL(14:0/16:0/18:3(6Z,9Z,12Z)/18:3(9Z,12Z,15Z)); Coenzyme A; Cytidine monophosphate; Cytidine triphosphate; Dihydroxyacetone phosphate; Glycerol 3-phosphate; Hydrogen Ion; LPA(14:0/0:0); NAD; NADH; PA(14:0/16:0); PG(14:0/16:0); PGP(14:0/16:0); Palmityl-CoA; Phosphate; Pyrophosphate; Tetradecanoyl-CoA; Water

## Steps
1. NADH + Dihydroxyacetone phosphate + Hydrogen Ion => NAD + Glycerol 3-phosphate; catalyst: Glycerol-3-phosphate dehydrogenase [NAD(+)], cytoplasmic (gpdh-2)
2. Tetradecanoyl-CoA + Glycerol 3-phosphate => Coenzyme A + LPA(14:0/0:0); catalyst: Probable glycerol-3-phosphate acyltransferase, mitochondrial (acl-6)
3. Palmityl-CoA + LPA(14:0/0:0) => Coenzyme A + PA(14:0/16:0); catalyst: Putative 1-acyl-sn-glycerol-3-phosphate acyltransferase acl-1 (acl-1)
4. Transport: PA(14:0/16:0) [Mitochondrial Outer Membrane] => PA(14:0/16:0) [Mitochondrial Inner Membrane]
5. Cytidine triphosphate + PA(14:0/16:0) => CDP-DG(14:0/16:0) + Pyrophosphate; catalyst: Phosphatidate cytidylyltransferase (cdgs-1); EC 2.7.7.41
6. CDP-DG(14:0/16:0) + Glycerol 3-phosphate => PGP(14:0/16:0) + Cytidine monophosphate; catalyst: CDP-diacylglycerol--glycerol-3-phosphate 3-phosphatidyltransferase (pgs-1); EC 2.7.8.5
7. PGP(14:0/16:0) + Water => PG(14:0/16:0) + Phosphate; catalyst: Uncharacterized protein (F13D11.3)
8. CDP-DG(18:3(6Z,9Z,12Z)/18:3(9Z,12Z,15Z)) + PG(14:0/16:0) => Cytidine monophosphate + CL(14:0/16:0/18:3(6Z,9Z,12Z)/18:3(9Z,12Z,15Z)); catalyst: Probable cardiolipin synthase (CMP-forming) (crls-1)

## Linked pathways
Glycolysis via Dihydroxyacetone phosphate

## References
PMID 22409430, PMID 28978773, PMID 26121959